AGORA2 Acinetobacter baumannii 1656 2: Pentose phosphate pathway
Organism: Acinetobacter baumannii 1656 2
16 reactions and 15 genes.

- ATP + 2-deoxy-D-ribose => 2-deoxy-D-ribose 5-phosphate(2-) + ADP + H+ in the cytosol. Deoxyribokinase (EC 2.7.1.15), encoded by ABK1_RS12715. Rhea 30874; KEGG R02750; MetaNetX MNXR97781.
- Sedoheptulose 1,7-bisphosphate <=> Dihydroxyacetone phosphate + D-Erythrose 4-phosphate in the cytosol. Sedoheptulose 1,7-bisphosphate D-glyceraldehyde-3-phosphate-lyase (EC 4.1.2.13), encoded by ABK1_RS10520. MetaNetX MNXR2186.
- Glyceraldehyde 3-phosphate + Sedoheptulose 7-phosphate <=> D-Erythrose 4-phosphate + D-Fructose 6-phosphate in the cytosol. Transaldolase (EC 2.2.1.2), encoded by 696749.3.1413_41.peg or 696749.3.1496_41.peg. KEGG R01827; MetaNetX MNXR104715.
- D-Erythrose 4-phosphate + D-xylulose 5-phosphate(2-) <=> D-Fructose 6-phosphate + Glyceraldehyde 3-phosphate in the cytosol. Transketolase (EC 2.2.1.1), encoded by 696749.3.2050_42.peg or 696749.3.962_44.peg or 696749.3.963_43.peg. KEGG R01830; MetaNetX MNXR104869.
- 2-Dehydro-3-deoxy-D-gluconate 6-phosphate <=> Glyceraldehyde 3-phosphate + Pyruvate in the cytosol. 2-dehydro-3-deoxy-D-gluconate-6-phosphate (EC 4.1.2.14), encoded by 696749.3.531_1.peg. MetaNetX MNXR55318.
- alpha-D-Ribose 5-phosphate + D-xylulose 5-phosphate(2-) <=> Glyceraldehyde 3-phosphate + Sedoheptulose 7-phosphate in the cytosol. Transketolase (EC 2.2.1.1), encoded by 696749.3.2050_42.peg or 696749.3.962_44.peg or 696749.3.963_43.peg. MetaNetX MNXR104868.
- D-glucose [periplasm] + H2O [periplasm] + Ubiquinone-8 [cytosol] => D-gluconate [periplasm] + H+ [periplasm] + Ubiquinol-8 [cytosol]. Glucose dehydrogenase (ubiquinone-8 as acceptor), periplasmatic, no gene assigned.
- ATP + D-gluconate => 6-Phospho-D-gluconate + ADP + H+ in the cytosol. gluconokinase (EC 2.7.1.12), encoded by ABK1_RS02760. Rhea 19436; KEGG R01737; MetaNetX MNXR100390.
- 6-Phospho-D-gluconate => 2-Dehydro-3-deoxy-D-gluconate 6-phosphate + H2O in the cytosol. 6-phosphogluconate dehydratase (EC 4.2.1.12), encoded by 696749.3.530_2.peg. MetaNetX MNXR1874.
- beta D-glucose + Menaquinone 8 <=> Gluconolactone + Menaquinol 8 in the cytosol. beta-D-Glucose:quinone 1-oxoreductase (menaquinone), encoded by 696749.3.3183_17.peg.
- beta D-glucose + Ubiquinone-8 => Gluconolactone + Ubiquinol-8 in the cytosol. beta-D-Glucose:quinone 1-oxoreductase (ubiquinone), irreversible, encoded by 696749.3.3183_17.peg.
- alpha-D-Ribose 1-phosphate <=> alpha-D-Ribose 5-phosphate in the cytosol. Phosphopentomutase (EC 5.4.2.-, 5.4.2.2, 5.4.2.7), no gene assigned. MetaNetX MNXR103115.
- ATP + alpha-D-Ribose 5-phosphate <=> AMP + H+ + 5-Phospho-alpha-D-ribose 1-diphosphate in the cytosol. Phosphoribosylpyrophosphate Synthetase (EC 2.7.6.1), encoded by ABK1_RS11895 or ABK1_RS04290. MetaNetX MNXR103215.
- alpha-D-Ribose 5-phosphate <=> D-ribulose 5-phosphate(2-) in the cytosol. Ribose-5-Phosphate Isomerase (EC 5.3.1.6), encoded by 696749.3.2520_39.peg. MetaNetX MNXR104084.
- D-ribulose 5-phosphate(2-) <=> D-xylulose 5-phosphate(2-) in the cytosol. Ribulose 5-Phosphate 3-Epimerase (EC 5.1.3.1), encoded by ABK1_RS03560. KEGG R01529; MetaNetX MNXR104083.
- ATP + D-ribose => ADP + H+ + alpha-D-Ribose 5-phosphate in the cytosol. Ribokinase (EC 2.7.1.15), encoded by ABK1_RS12715. MetaNetX MNXR103431.